SRR9220737.asm1 (Gibbons-Lab/2021_microbiome_course_data): Cofactor and Prosthetic Group Biosynthesis
Organism: an organism or community that the file does not name
101 reactions and 71 genes.
The model file names no subsystems; reactions are grouped by the subsystem or pathway that their identifiers have in BiGG, VMH, KEGG or MetaCyc, so a group may be only a fragment of its pathway.

reaction | equation | compartment | EC | gene rule | PMID
ADCS: 4-amino-4-deoxychorismate synthase | Chorismate + L-Glutamine => 4-amino-4-deoxychorismate + L-Glutamate | cytosol | 2.6.1.85 | k141_22_61 or k141_33_470 or (k141_22_61 and k141_33_470) | -
ADCL: 4-aminobenzoate synthase | 4-amino-4-deoxychorismate => 4-Aminobenzoate + H+ + Pyruvate | cytosol | 4.1.3.38 | k141_22_61 or k141_33_272 | -
DHPS2: Dihydropteroate synthase | 4-Aminobenzoate + 6-hydroxymethyl-dihydropterin pyrophosphate => Dihydropteroate + Diphosphate | cytosol | 2.5.1.15 | k141_4_60 | -
DHFS: Dihydrofolate synthase | ATP + Dihydropteroate + L-Glutamate => ADP + 7,8-Dihydrofolate + H+ + Phosphate | cytosol | 6.3.2.12, 6.3.2.17 | k141_30_62 | -
DHFR: Dihydrofolate reductase | 7,8-Dihydrofolate + H+ + NADPH <=> NADP+ + 5,6,7,8-Tetrahydrofolate | cytosol | 1.5.1.3 | k141_22_457 or k141_22_458 or k141_4_60 | -
DXPS: 1-deoxy-D-xylulose 5-phosphate synthase | Glyceraldehyde 3-phosphate + H+ + Pyruvate => CO2 + 1-deoxy-D-xylulose 5-phosphate | cytosol | 2.2.1.7 | k141_33_47 | -
DXPRIi: 1-deoxy-D-xylulose reductoisomerase | 1-deoxy-D-xylulose 5-phosphate + H+ + NADPH => 2-C-methyl-D-erythritol 4-phosphate + NADP+ | cytosol | 1.1.1.267 | k141_12_70 | -
MEPCT: 2-C-methyl-D-erythritol 4-phosphate cytidylyltransferase | 2-C-methyl-D-erythritol 4-phosphate + CTP + H+ => 4-(cytidine 5'-diphospho)-2-C-methyl-D-erythritol + Diphosphate | cytosol | 2.7.7.60 | k141_22_327 | -
CDPMEK: 4-(cytidine 5'-diphospho)-2-C-methyl-D-erythritol kinase | 4-(cytidine 5'-diphospho)-2-C-methyl-D-erythritol + ATP => 2-phospho-4-(cytidine 5'-diphospho)-2-C-methyl-D-erythritol + ADP + H+ | cytosol | 2.7.1.148 | k141_22_6 | -
MECDPS: 2-C-methyl-D-erythritol 2,4-cyclodiphosphate synthase | 2-phospho-4-(cytidine 5'-diphospho)-2-C-methyl-D-erythritol => 2-C-methyl-D-erythritol 2,4-cyclodiphosphate + CMP | cytosol | 4.6.1.12 | k141_33_219 | -
MECDPDH2: 2C-methyl-D-erythritol 2,4 cyclodiphosphate dehydratase | 2-C-methyl-D-erythritol 2,4-cyclodiphosphate + NADH => 1-hydroxy-2-methyl-2-(E)-butenyl 4-diphosphate + H2O + NAD+ | cytosol | - | k141_12_71 | -
DMPPS: 1-hydroxy-2-methyl-2-(E)-butenyl 4-diphosphate reductase (dmpp) | 1-hydroxy-2-methyl-2-(E)-butenyl 4-diphosphate + H+ + NADH => Dimethylallyl diphosphate + H2O + NAD+ | cytosol | 1.17.1.2 | k141_30_68 or k141_33_224 | -
DMATT: Dimethylallyltranstransferase | Dimethylallyl diphosphate + Isopentenyl diphosphate => Geranyl diphosphate + Diphosphate | cytosol | 2.5.1.1 | k141_30_127 | -
GRTT: Geranyltranstransferase | Geranyl diphosphate + Isopentenyl diphosphate => Farnesyl diphosphate + Diphosphate | cytosol | 2.5.1.10 | k141_12_74 or k141_30_127 | -
OCTDPS: Octaprenyl pyrophosphate synthase | Farnesyl diphosphate + 5 Isopentenyl diphosphate => All-trans-Octaprenyl diphosphate + 5 Diphosphate | cytosol | 2.5.1.90 | k141_30_127 | -
DHNAOT: 1,4-dihydroxy-2-naphthoate octaprenyltransferase | 1,4-Dihydroxy-2-naphthoate + All-trans-Octaprenyl diphosphate => 2-Demethylmenaquinone 8 + CO2 + H+ + Diphosphate | cytosol | - | k141_22_446 | -
AMMQT8_2: S-adenosylmethione:2-demethylmenaquinone methyltransferase | 2-Demethylmenaquinone 8 + S-Adenosyl-L-methionine => S-Adenosyl-L-homocysteine + H+ + Menaquinone 8 | cytosol | - | - | -
DHNAOT4: 1,4-dihydroxy-2-naphthoate octaprenyltransferase | 1,4-Dihydroxy-2-naphthoate + H+ + All-trans-Octaprenyl diphosphate => 2-Demethylmenaquinol 8 + CO2 + Diphosphate | cytosol | 2.5.1.74 | k141_22_446 | -
HBZOPT: Hydroxybenzoate octaprenyltransferase | 4-Hydroxybenzoate + All-trans-Octaprenyl diphosphate => 3-Octaprenyl-4-hydroxybenzoate + Diphosphate | cytosol | 2.5.1.39 | - | -
OPHBDC: Octaprenyl-hydroxybenzoate decarboxylase | 3-Octaprenyl-4-hydroxybenzoate + H+ => 2-Octaprenylphenol + CO2 | cytosol | 4.1.1.98 | - | -
OPHHX: 2-Octaprenylphenol hydroxylase | 2-Octaprenylphenol + 0.5 O2 => 2-Octaprenyl-6-hydroxyphenol | cytosol | - | k141_22_173 | -
UDCPDPS: Undecaprenyl diphosphate synthase | Farnesyl diphosphate + 8 Isopentenyl diphosphate + H+ => 8 Diphosphate + Undecaprenyl diphosphate | cytosol | 2.5.1.31 | k141_12_74 or (k141_12_74 and k141_30_127) | -
IPDPS: 1-hydroxy-2-methyl-2-(E)-butenyl 4-diphosphate reductase (ipdp) | 1-hydroxy-2-methyl-2-(E)-butenyl 4-diphosphate + H+ + NADH => H2O + Isopentenyl diphosphate + NAD+ | cytosol | 1.17.1.2 | k141_30_68 or k141_33_224 | -
THZPSN: Thiazole phosphate synthesis | ATP + L-Cysteine + 1-deoxy-D-xylulose 5-phosphate + L-Tyrosine => 4-Hydroxy-benzyl alcohol + 4-Methyl-5-(2-phosphoethyl)-thiazole + L-Alanine + AMP + CO2 + H2O + H+ + Diphosphate | cytosol | - | k141_22_127 or k141_22_128 or k141_33_283 or (k141_22_128 and k141_33_283) or (k141_22_127 and k141_22_129 and k141_33_283) | -
TMPPP: Thiamine-phosphate diphosphorylase | 2-Methyl-4-amino-5-hydroxymethylpyrimidine diphosphate + 4-Methyl-5-(2-phosphoethyl)-thiazole + H+ => Diphosphate + Thiamin monophosphate | cytosol | 2.5.1.3 | k141_12_82 or k141_33_344 | -
TMPK: Thiamine-phosphate kinase | ATP + Thiamin monophosphate => ADP + Thiamine diphosphate | cytosol | 2.7.4.16 | - | -
TDP: Thiamin pyrophosphatase | H2O + Thiamine diphosphate => H+ + Phosphate + Thiamin monophosphate | cytosol | 3.6.1.-, 3.6.1.15 | k141_22_286 | -
ALATA_L2: Alanine transaminase | L-Alanine + Pyridoxal 5'-phosphate => Pyridoxamine 5'-phosphate + Pyruvate | cytosol | - | k141_33_487 | -
HYPOE: Hypothetical enyme | H2O + Pyridoxamine 5'-phosphate => Phosphate + Pyridoxamine | cytosol | 3.1.3.74 | - | -
PYDAMK: Pyridoxamine kinase | ATP + Pyridoxamine => ADP + H+ + Pyridoxamine 5'-phosphate | cytosol | 2.7.1.35 | k141_33_144 | -
GLUTRS: Glutamyl-tRNA synthetase | ATP + L-Glutamate + TRNA (Glu) => AMP + L-Glutamyl-tRNA(Glu) + Diphosphate | cytosol | 6.1.1.17, 6.1.1.24 | k141_22_237 | -
GLUTRR: Glutamyl-tRNA reductase | L-Glutamyl-tRNA(Glu) + H+ + NADPH => L-Glutamate 1-semialdehyde + NADP+ + TRNA (Glu) | cytosol | 1.2.1.70 | - | -
G1SAT: Glutamate-1-semialdehyde aminotransferase | L-Glutamate 1-semialdehyde <=> 5-Amino-4-oxopentanoate | cytosol | 5.4.3.8 | k141_22_436 | -
PPBNGS: Porphobilinogen synthase | 2 5-Amino-4-oxopentanoate => 2 H2O + H+ + Porphobilinogen | cytosol | 4.2.1.24 | - | -
PYDXS: Pyridoxal 5-phosphate synthase | Glyceraldehyde 3-phosphate + L-Glutamine + D-Ribulose 5-phosphate <=> L-Glutamate + 3 H2O + H+ + Phosphate + Pyridoxal 5'-phosphate | cytosol | 4.3.3.6 | k141_17_100 or (k141_17_100 and k141_17_101) | -
ALATA_D2: D-alanine transaminase | D-Alanine + Pyridoxal 5'-phosphate => Pyridoxamine 5'-phosphate + Pyruvate | cytosol | - | k141_33_487 | -
AMPMS2: 4-amino-2-methyl-5-phosphomethylpyrimidine synthetase | 5-amino-1-(5-phospho-D-ribosyl)imidazole + H2O + NAD+ => 4-Amino-2-methyl-5-phosphomethylpyrimidine + 2 Formate + 3 H+ + NADH | cytosol | - | k141_33_344 | -
PMPK: Phosphomethylpyrimidine kinase | 4-Amino-2-methyl-5-phosphomethylpyrimidine + ATP => 2-Methyl-4-amino-5-hydroxymethylpyrimidine diphosphate + ADP | cytosol | 2.7.4.7 | k141_12_82 or k141_33_144 | -
APRAUR: 5-amino-6-(5-phosphoribosylamino)uracil reductase | 5-Amino-6-(5'-phosphoribosylamino)uracil + H+ + NADPH => 5-Amino-6-(5'-phosphoribitylamino)uracil + NADP+ | cytosol | 1.1.1.193 | k141_4_53 | -
PMDPHT: Pyrimidine phosphatase | 5-Amino-6-(5'-phosphoribitylamino)uracil + H2O => 4-(1-D-Ribitylamino)-5-aminouracil + Phosphate | cytosol | 3.1.3.-, 3.1.3.104 | k141_25_63 | -
RBFSa: Riboflavin synthase | 4-(1-D-Ribitylamino)-5-aminouracil + 3,4-dihydroxy-2-butanone 4-phosphate => 6,7-Dimethyl-8-(1-D-ribityl)lumazine + 2 H2O + Phosphate | cytosol | 2.5.1.78, 2.5.1.9 | - | -
RBFSb: Riboflavin synthase | 2 6,7-Dimethyl-8-(1-D-ribityl)lumazine => 4-(1-D-Ribitylamino)-5-aminouracil + Riboflavin C17H20N4O6 | cytosol | 2.5.1.9 | - | -
RBFK: Riboflavin kinase | ATP + Riboflavin C17H20N4O6 => ADP + FMN C17H19N4O9P + H+ | cytosol | 2.7.1.26 | k141_22_417 | -
FMNAT: FMN adenylyltransferase | ATP + FMN C17H19N4O9P + H+ => FAD + Diphosphate | cytosol | 2.7.7.2 | k141_22_417 | -
DB4PS: 3,4-Dihydroxy-2-butanone-4-phosphate synthase | D-Ribulose 5-phosphate => 3,4-dihydroxy-2-butanone 4-phosphate + Formate | cytosol | 4.1.99.12 | - | -
E4PD: Erythrose 4-phosphate dehydrogenase | D-Erythrose 4-phosphate + H2O + NAD+ <=> 4-Phospho-D-erythronate + 2 H+ + NADH | cytosol | 1.2.1.72 | k141_30_70 | -
PERD: Erythronate 4-phosphate (4per) dehydrogenase | 4-Phospho-D-erythronate + NAD+ <=> H+ + NADH + 2-Oxo-3-hydroxy-4-phosphobutanoate | cytosol | 1.1.1.290 | k141_22_365 or k141_30_38 | -
FPRA: R01195 | Reduced ferredoxin + H+ + NADP+ => Oxidized ferredoxin + NADPH | cytosol | - | k141_22_80 | -
GDPDPK: GDP diphosphokinase | ATP + GDP => AMP + H+ + Guanosine 3',5'-bis(diphosphate) | cytosol | 2.7.6.5 | k141_30_110 or k141_30_141 | -
PPGPPDP: Guanosine-3',5'-bis(diphosphate) 3'-diphosphatase | H2O + Guanosine 3',5'-bis(diphosphate) => GDP + Diphosphate | cytosol | 3.1.7.2 | k141_30_110 or k141_30_141 | -
GTHOr: Glutathione oxidoreductase | Oxidized glutathione + H+ + NADPH <=> 2 Reduced glutathione + NADP+ | cytosol | 1.8.1.7 | - | -
GTHRDHpp: Glutathione hydralase (periplasmic) | Reduced glutathione + H2O => Cys Gly + L-Glutamate | periplasm | 3.4.19.13 | - | -
GTPCI: GTP cyclohydrolase I | GTP + H2O => 2-Amino-4-hydroxy-6-(erythro-1,2,3-trihydroxypropyl)dihydropteridine triphosphate + Formate + H+ | cytosol | 3.5.4.16 | k141_4_61 | -
DNTPPA: Dihydroneopterin triphosphate pyrophosphatase | 2-Amino-4-hydroxy-6-(erythro-1,2,3-trihydroxypropyl)dihydropteridine triphosphate + H2O => Dihydroneopterin monophosphate + H+ + Diphosphate | cytosol | 3.6.1.67 | k141_12_5 or k141_14_7 or k141_33_19 or k141_6_2 | -
DNMPPA: Dihydroneopterin monophosphate dephosphorylase | Dihydroneopterin monophosphate + H2O => Dihydroneopterin + Phosphate | cytosol | 3.6.1.- | k141_14_7 or k141_33_19 or k141_6_2 or k141_7_6 | -
DHNPA2r: Dihydroneopterin aldolase reversible | Dihydroneopterin <=> 6-hydroxymethyl dihydropterin + Glycolaldehyde | cytosol | 4.1.2.25 | k141_4_59 | -
HPPK2: 6-hydroxymethyl-dihydropterin pyrophosphokinase | 6-hydroxymethyl dihydropterin + ATP => 6-hydroxymethyl-dihydropterin pyrophosphate + AMP + H+ | cytosol | 2.7.6.3 | k141_4_59 or k141_4_60 | -
GTPDPK: GTP diphosphokinase | ATP + GTP => AMP + Guanosine 3'-diphosphate 5'-triphosphate + H+ | cytosol | 2.7.6.5 | k141_30_110 or k141_30_141 | -
GDPTPDP: Guanosine 3'-diphosphate 5'-triphosphate 3'-diphosphatase | Guanosine 3'-diphosphate 5'-triphosphate + H2O => GTP + Diphosphate | cytosol | 3.1.7.2 | k141_30_141 | -
GTPDPDP: Guanosine-5'-triphosphate,3'-diphosphate diphosphatase | Guanosine 3'-diphosphate 5'-triphosphate + H2O => H+ + Phosphate + Guanosine 3',5'-bis(diphosphate) | cytosol | 3.6.1.11, 3.6.1.40 | k141_33_197 | -
HETZK: Hydroxyethylthiazole kinase | 4-Methyl-5-(2-hydroxyethyl)-thiazole + ATP => 4-Methyl-5-(2-phosphoethyl)-thiazole + ADP + H+ | cytosol | 2.7.1.50 | k141_12_84 | -
HMPK1: Hydroxymethylpyrimidine kinase (ATP) | 4-Amino-5-hydroxymethyl-2-methylpyrimidine + ATP => 4-Amino-2-methyl-5-phosphomethylpyrimidine + ADP + H+ | cytosol | 2.7.1.49 | k141_12_82 | -
ICHORS: Isochorismate synthase | Chorismate <=> Isochorismate | cytosol | 5.4.4.2 | - | -
LIPAMPL: Lipoyl-adenylate protein ligase | Lipoyl-AMP => AMP + Lipoate (protein bound) | cytosol | - | k141_19_54 | -
LTHRK: L threonine kinase | ATP + L-Threonine => ADP + H+ + L-Threonine O-3-phosphate | cytosol | 2.7.1.177 | k141_22_62 | -
THRPDC: L threonine phosphate decarboxylase | H+ + L-Threonine O-3-phosphate => D-1-Aminopropan-2-ol O-phosphate + CO2 | cytosol | 4.1.1.81 | k141_22_24 | -
NADDP: NAD diphosphatase | H2O + NAD+ => AMP + 2 H+ + NMN | cytosol | 3.6.1.22, 3.6.1.9 | k141_19_48 or k141_25_22 | -
NMNAT: Nicotinamide-nucleotide adenylyltransferase | ATP + H+ + NMN => NAD+ + Diphosphate | cytosol | 2.7.7.1, 2.7.7.18 | k141_33_484 | -
NADK: NAD kinase | ATP + NAD+ => ADP + H+ + NADP+ | cytosol | 2.7.1.23 | k141_33_507 | -
NADS1: NAD synthase (nh3) | ATP + Deamino-NAD+ + Ammonium => AMP + H+ + NAD+ + Diphosphate | cytosol | 6.3.1.5, 6.3.5.1 | k141_25_57 | -
NNAM: Nicotinamidase | H2O + Nicotinamide => Nicotinate + Ammonium | cytosol | 3.5.1.19 | k141_33_402 | -
NAMNPP: Nicotinic acid mononucleotide pyrophosphorylase | ATP + H2O + Nicotinate + 5-Phospho-alpha-D-ribose 1-diphosphate => ADP + Nicotinate D-ribonucleotide + Phosphate + Diphosphate | cytosol | 6.3.4.21 | k141_22_288 | -
PDBL_3 | Dihydroxyacetone phosphate + L-Glutamine + D-Ribulose 5-phosphate => L-Glutamate + 3 H2O + H+ + Phosphate + Pyridoxal 5'-phosphate | cytosol | - | k141_17_100 and k141_17_101 | -
PDBL_4 | Dihydroxyacetone phosphate + L-Glutamine + Alpha-D-Ribose 5-phosphate => L-Glutamate + 3 H2O + H+ + Phosphate + Pyridoxal 5'-phosphate | cytosol | - | k141_17_100 and k141_17_101 | -
PYDXNK: Pyridoxine kinase | ATP + Pyridoxine => ADP + H+ + Pyridoxine 5'-phosphate | cytosol | 2.7.1.35 | k141_33_144 | -
PDX5PO2: Pyridoxine 5'-phosphate oxidase (anaerboic | NAD+ + Pyridoxine 5'-phosphate => H+ + NADH + Pyridoxal 5'-phosphate | cytosol | - | - | -
SUCBZS: O-succinylbenzoate-CoA synthase | 2-Succinyl-6-hydroxy-2,4-cyclohexadiene-1-carboxylate => H2O + O-Succinylbenzoate | cytosol | 4.2.1.113 | - | -
SUCBZL: O-succinylbenzoate-CoA ligase | ATP + CoA + O-Succinylbenzoate => AMP + Diphosphate + O-Succinylbenzoyl-CoA | cytosol | 6.2.1.26 | k141_33_358 | -
NPHS: Naphthoate synthase | O-Succinylbenzoyl-CoA => CoA + 1,4-Dihydroxy-2-naphthoate | cytosol | 4.1.3.36 | - | -
TYRL: Tyrosine lyase | S-Adenosyl-L-methionine + NADPH + L-Tyrosine => P-Cresol + 5'-Deoxyadenosine + Dehydroglycine + H+ + L-Methionine + NADP+ | cytosol | 4.1.99.19 | k141_22_127 | -
5DOAN: 5'-deoxyadenosine nuclosidase | 5'-Deoxyadenosine + H2O => 5'-deoxyribose + Adenine | cytosol | - | - | -
UPP3S: Uroporphyrinogen-III synthase | Hydroxymethylbilane => H2O + Uroporphyrinogen III | cytosol | 4.2.1.75 | - | -
UPPDC1: Uroporphyrinogen decarboxylase (uroporphyrinogen III) | 4 H+ + Uroporphyrinogen III => 4 CO2 + Coproporphyrinogen III | cytosol | 4.1.1.37 | - | -
CPPPGO: Coproporphyrinogen oxidase (O2 required) | Coproporphyrinogen III + 2 H+ + O2 => 2 CO2 + 2 H2O + Protoporphyrinogen IX | cytosol | 1.3.3.3 | k141_33_321 | -
PPPGO: Protoporphyrinogen oxidase (aerobic) | 1.5 O2 + Protoporphyrinogen IX => 3 H2O + Protoporphyrin | cytosol | 1.3.3.4 | - | -
FCLT: Ferrochelatase | Fe2+ + Protoporphyrin => 2 H+ + Protoheme | cytosol | 4.99.1.1 | - | -
CPPPGO2: Oxygen Independent coproporphyrinogen-III oxidase | 2 S-Adenosyl-L-methionine + Coproporphyrinogen III => 2 CO2 + 2 5'-Deoxyadenosine + 2 L-Methionine + Protoporphyrinogen IX | cytosol | 1.3.98.3, 1.3.99.22 | k141_33_321 | -
ASP1DC: Aspartate 1-decarboxylase | L-Aspartate + H+ => Beta-Alanine + CO2 | cytosol | 4.1.1.11, 4.1.1.15 | - | -
PANTS: Pantothenate synthase | Beta-Alanine + ATP + (R)-Pantoate => AMP + H+ + (R)-Pantothenate + Diphosphate | cytosol | 6.3.2.1 | k141_33_444 | -
PNTK: Pantothenate kinase | ATP + (R)-Pantothenate => D-4'-Phosphopantothenate + ADP + H+ | cytosol | 2.7.1.33 | k141_33_9 | -
PPNCL2: Phosphopantothenate-cysteine ligase | D-4'-Phosphopantothenate + CTP + L-Cysteine => N-((R)-4-Phosphopantothenoyl)-L-cysteine + CMP + H+ + Diphosphate | cytosol | 6.3.2.5 | k141_33_10 | -
PPCDC: Phosphopantothenoylcysteine decarboxylase | N-((R)-4-Phosphopantothenoyl)-L-cysteine + H+ => CO2 + Pantetheine 4'-phosphate | cytosol | 4.1.1.36 | k141_33_10 | -
PTPATi: Pantetheine-phosphate adenylyltransferase | ATP + H+ + Pantetheine 4'-phosphate => Dephospho-CoA + Diphosphate | cytosol | 2.7.7.3 | k141_22_282 or k141_33_225 | -
DPCOAK: Dephospho-CoA kinase | ATP + Dephospho-CoA => ADP + CoA + H+ | cytosol | 2.7.1.24 | k141_33_225 | -
ASPO5: L-aspartate oxidase | L-Aspartate + Fumarate => H+ + Iminoaspartate + Succinate | cytosol | 1.5.99 | - | -
QULNS: Quinolinate synthase | Dihydroxyacetone phosphate + Iminoaspartate => 2 H2O + Phosphate + Quinolinate | cytosol | 2.5.1.72 | - | -
NNDPR: Nicotinate-nucleotide diphosphorylase (carboxylating) | 2 H+ + 5-Phospho-alpha-D-ribose 1-diphosphate + Quinolinate => CO2 + Nicotinate D-ribonucleotide + Diphosphate | cytosol | 2.4.2.19 | - | -
MOHMT: 3-methyl-2-oxobutanoate hydroxymethyltransferase | 3-Methyl-2-oxobutanoate + H2O + 5,10-Methylenetetrahydrofolate => 2-Dehydropantoate + 5,6,7,8-Tetrahydrofolate | cytosol | 2.1.2.11 | - | -
DPR: 2-dehydropantoate 2-reductase | 2-Dehydropantoate + H+ + NADPH => NADP+ + (R)-Pantoate | cytosol | 1.1.1.169 | k141_22_105 or k141_22_106 or k141_33_34 | -
4HTHRK: 4-Hydroxy-L-threonine kinase | 4-Hydroxy-L-threonine + ATP => ADP + H+ + O-Phospho-4-hydroxy-L-threonine | cytosol | 2.7.1 | - | -
4HTHRS: 4-Hydroxy-L-threonine synthase | H2O + O-Phospho-4-hydroxy-L-threonine => 4-Hydroxy-L-threonine + Phosphate | cytosol | 4.2.3.1 | k141_33_488 | -